Path2Models BMID000000142279: Pyrimidine metabolism
Organism: Taylorella equigenitalis 14/56
40 reactions and 35 genes.
The model assigns no subsystems; reactions are grouped by the KEGG pathway of their KEGG reaction, so a group may be only a fragment of its pathway. Arrows are two-way because the pipeline did not curate directions.

- UDP + ADP ⇌ ATP + UMP(2-) in the intracellular. ATP:UMP phosphotransferase (EC 2.7.4.14, 2.7.4.22, 2.7.4.25, 2.7.4.4), encoded by KUK_0634 or KUK_0430.
- uracil + 5-phosphoribosyl diphosphate ⇌ diphosphate(3-) + UMP(2-) in the intracellular. UMP:diphosphate phospho-alpha-D-ribosyltransferase (EC 2.4.2.9), encoded by KUK_0322.
- orotate + 5-phosphoribosyl diphosphate ⇌ diphosphate(3-) + orotidine 5'-phosphate(3-) in the intracellular. Orotidine-5'-phosphate:diphosphate phospho-alpha-D-ribosyl-transferase (EC 2.4.2.10), encoded by KUK_1429.
- H(+) + orotidine 5'-phosphate(3-) ⇌ CO(2) + UMP(2-) in the intracellular. orotidine-5'-phosphate carboxy-lyase (UMP-forming) (EC 4.1.1.23), encoded by KUK_1178.
- H2O + UMP(2-) ⇌ uridine + phosphate in the intracellular. Uridine 5'-monophosphate phosphohydrolase (EC 3.1.3.1, 3.1.3.2, 3.1.3.25, 3.1.3.31, 3.1.3.5, 3.1.4.16), encoded by KUK_1272.
- H(+) + diphosphate(3-) + UMP(2-) ⇌ UTP (3-) + H2O in the intracellular. Uridine triphosphate pyrophosphohydrolase (EC 3.1.3.31, 3.1.4.1, 3.6.1.19, 3.6.1.23, 3.6.1.8, 3.6.1.9), encoded by KUK_0238.
- diphosphate(3-) + A 3'-phosphopolynucleotide ⇌ UTP (3-) + A 3'-phosphopolynucleotide in the intracellular. UTP:RNA uridylyltransferase (EC 2.7.7.48, 2.7.7.52, 2.7.7.6), encoded by KUK_0814 or KUK_0917 or KUK_0918 or KUK_1010.
- UDP + A 3'-phosphopolynucleotide ⇌ A 3'-phosphopolynucleotide + phosphate in the intracellular. polyribonucleotide:phosphate uridylyltransferase (EC 2.7.7.8), encoded by KUK_0179.
- A 3'-phosphopolynucleotide + CTP(3-) ⇌ diphosphate(3-) + A 3'-phosphopolynucleotide in the intracellular. CTP:RNA cytidylyltransferase (DNA-directed) (EC 2.7.7.48, 2.7.7.6), encoded by KUK_0814 or KUK_0917 or KUK_0918 or KUK_1010.
- CDP + A 3'-phosphopolynucleotide ⇌ A 3'-phosphopolynucleotide + phosphate in the intracellular. polyribonucleotide:phosphate cytidylyltransferase (EC 2.7.7.8), encoded by KUK_0179.
- diphosphate(3-) + DNA ⇌ dCTP(3-) + DNA in the intracellular. Deoxycytidine triphosphate:DNA deoxynucleotidyltransferase (DNA-directed) (EC 2.7.7.7), encoded by KUK_0044 or KUK_0218 or KUK_0453 or KUK_0659 or KUK_0872 or KUK_0962 or KUK_0963 or KUK_0992.
- H(+) + ATP + dCDP ⇌ dCTP(3-) + ADP in the intracellular. ATP:dCDP phosphotransferase (EC 2.7.4.6), encoded by KUK_1254.
- H(+) + H2O + dCTP(3-) ⇌ NH4(+) + dUTP(3-) in the intracellular. dCTP aminohydrolase (EC 3.5.4.13, 3.5.4.14), encoded by KUK_0943.
- H2O + dUTP(3-) ⇌ H(+) + diphosphate(3-) + dUMP in the intracellular. dUTP nucleotidohydrolase (EC 3.6.1.19, 3.6.1.23), encoded by KUK_0254 or KUK_0238.
- dUDP + ADP ⇌ dUMP + ATP in the intracellular. ATP:dUMP phosphotransferase (EC 2.7.4.14, 2.7.4.22, 2.7.4.25, 2.7.4.4, 2.7.4.9, 2.7.4.-), encoded by KUK_0658.
- (6R)-5,10-methylenetetrahydrofolate + dUMP ⇌ dTMP + dihydrofolate(2-) in the intracellular. 5,10-Methylenetetrahydrofolate:dUMP C-methyltransferase (EC 2.1.1.45), encoded by KUK_0937.
- dTDP + ADP ⇌ dTMP + ATP in the intracellular. ATP:dTMP phosphotransferase (EC 2.7.4.12, 2.7.4.9), encoded by KUK_0658.
- H2O + dTMP ⇌ thymidine + phosphate in the intracellular. Thymidylate 5'-phosphohydrolase (EC 3.1.3.35, 3.1.3.5), encoded by KUK_1272.
- diphosphate(3-) + DNA ⇌ dTTP(3-) + DNA in the intracellular. deoxythymidine triphosphate:DNA deoxynucleotidyltransferase (DNA-directed) (EC 2.7.7.7), encoded by KUK_0044 or KUK_0218 or KUK_0453 or KUK_0659 or KUK_0872 or KUK_0962 or KUK_0963 or KUK_0992.
- H(+) + dTDP + ATP ⇌ dTTP(3-) + ADP in the intracellular. ATP:dTDP phosphotransferase (EC 2.7.4.6), encoded by KUK_1254.
- H(+) + ATP + dUDP ⇌ dUTP(3-) + ADP in the intracellular. ATP:dUDP phosphotransferase (EC 2.7.4.6), encoded by KUK_1254.
- H(+) + H2O + CTP(3-) ⇌ UTP (3-) + NH4(+) in the intracellular. CTP aminohydrolase (EC 3.5.4.13), encoded by KUK_0943.
- 2 H(+) + CTP(3-) + ADP + phosphate ⇌ UTP (3-) + NH4(+) + ATP in the intracellular. UTP:ammonia ligase (ADP-forming) (EC 6.3.4.2), encoded by KUK_1404.
- H(+) + UDP + ATP ⇌ UTP (3-) + ADP in the intracellular. ATP:UDP phosphotransferase (EC 2.7.4.6), encoded by KUK_1254.
- 2 H(+) + CTP(3-) + ADP + L-glutamate + phosphate ⇌ UTP (3-) + H2O + ATP + L-glutamine zwitterion in the intracellular. UTP:L-glutamine amido-ligase (ADP-forming) (EC 6.3.4.2), encoded by KUK_1404.
- H2O + 2 ATP + L-glutamine zwitterion + bicarbonate ⇌ 2 H(+) + carbamoyl phosphate(2-) + 2 ADP + L-glutamate + phosphate in the intracellular. hydrogen-carbonate:L-glutamine amido-ligase (ADP-forming, carbamate-phosphorylating) (EC 6.3.5.5), encoded by KUK_1373 or KUK_1374.
- H(+) + N-carbamoyl-L-aspartate(2-) + phosphate ⇌ carbamoyl phosphate(2-) + L-aspartate(1-) in the intracellular. carbamoyl-phosphate:L-aspartate carbamoyltransferase (EC 2.1.3.2), encoded by KUK_0268.
- orotate + succinate(2-) ⇌ (S)-dihydroorotate + fumarate(2-) in the intracellular. (S)-dihydroorotate:fumarate oxidoreductase (EC 1.3.98.1), encoded by KUK_1341.
- H2O + (S)-dihydroorotate ⇌ H(+) + N-carbamoyl-L-aspartate(2-) in the intracellular. (S)-dihydroorotate amidohydrolase (EC 3.5.2.3), encoded by KUK_0127 or KUK_0269.
- orotate + a quinol ⇌ a quinone + (S)-dihydroorotate in the intracellular. (S)-dihydroorotate:quinone oxidoreductase (EC 1.3.5.2), encoded by KUK_1341.
- H(+) + NADH(2-) + orotate ⇌ (S)-dihydroorotate + NAD(+) in the intracellular. (S)-dihydroorotate:NAD+ oxidoreductase (EC 1.3.1.14, 1.3.3.2, 1.3.99.11), encoded by KUK_1341.
- H(+) + CDP + ATP ⇌ CTP(3-) + ADP in the intracellular. ATP:CDP phosphotransferase (EC 2.7.4.3, 2.7.4.6), encoded by KUK_1254.
- CDP + ADP ⇌ ATP + CMP in the intracellular. ATP:CMP phosphotransferase (EC 2.7.4.14, 2.7.4.25, 2.7.4.3), encoded by KUK_0430.
- H2O + CMP ⇌ cytidine + phosphate in the intracellular. Cytidine-5'-monophosphate phosphohydrolase (EC 3.1.3.1, 3.1.3.2, 3.1.3.5), encoded by KUK_1272.
- thioredoxin + UDP ⇌ thioredoxin disulfide + H2O + dUDP in the intracellular. 2'-Deoxyuridine 5'-diphosphate:oxidized-thioredoxin 2'-oxidoreductase (EC 1.17.4.1), encoded by KUK_0411 or KUK_0412.
- H(+) + thioredoxin disulfide + NADPH ⇌ thioredoxin + NADP(+) in the intracellular. NADPH:oxidized-thioredoxin oxidoreductase (EC 1.6.4.5, 1.8.1.9), encoded by KUK_0167.
- thioredoxin + CDP ⇌ thioredoxin disulfide + H2O + dCDP in the intracellular. 2'-Deoxycytidine diphosphate:oxidized-thioredoxin 2'-oxidoreductase (EC 1.17.4.1), encoded by KUK_0411 or KUK_0412.
- dCDP + ADP ⇌ dCMP(2-) + ATP in the intracellular. ATP:dCMP phosphotransferase (EC 2.7.4.14, 2.7.4.25, 2.7.4.-), encoded by KUK_0430.
- H2O + dCMP(2-) ⇌ 2'-deoxycytidine + phosphate in the intracellular. 2'-Deoxycytidine 5'-monophosphate phosphohydrolase (EC 3.1.3.-, 3.1.3.5), encoded by KUK_1272.
- H2O + dCDP ⇌ H(+) + dCMP(2-) + phosphate in the intracellular. dCDP nucleotidohydrolase (EC 3.6.1.12, 3.6.1.15, 3.6.1.19, 3.6.1.6, 3.6.1.9), encoded by KUK_0430.